Path2Models BMID000000141601: Propanoate metabolism
Organism: Fluviicola taffensis (strain DSM 16823 / RW262 / RW262)
12 reactions and 17 genes.
The model assigns no subsystems; reactions are grouped by the KEGG pathway of their KEGG reaction, so a group may be only a fragment of its pathway. Arrows are two-way because the pipeline did not curate directions.

- CoA + acetoacetyl-CoA(4-) <=> 2 acetyl-CoA(4-) in the intracellular. Acetyl-CoA:acetyl-CoA C-acetyltransferase (EC 2.3.1.16, 2.3.1.9), encoded by Fluta_3439. KEGG R00238.
- H(+) + malonyl-CoA(5-) + ADP + phosphate <=> acetyl-CoA(4-) + ATP + bicarbonate in the intracellular. Acetyl-CoA:carbon-dioxide ligase (ADP-forming) (EC 6.4.1.2), encoded by Fluta_0608 or Fluta_1252 or Fluta_1253 or Fluta_2371. KEGG R00742.
- H(+) + (S)-methylmalonyl-CoA(5-) + ADP + phosphate <=> ATP + bicarbonate + propionyl-CoA(4-) in the intracellular. Propanoyl-CoA:carbon-dioxide ligase (ADP-forming) (EC 6.4.1.3), encoded by Fluta_0505 or Fluta_1459. KEGG R01859.
- H(+) + AMP + propionyl-CoA(4-) <=> CoA + propanoyl-AMP(1-) in the intracellular. Propionyladenylate:CoA propionyltransferase (EC 6.2.1.1, 6.2.1.17), encoded by Fluta_0686. KEGG R00926.
- H(+) + ATP + propionate <=> diphosphate(3-) + propanoyl-AMP(1-) in the intracellular. ATP:propanoate adenylyltransferase (EC 2.8.3.1, 6.2.1.1, 6.2.1.17), encoded by Fluta_0686. KEGG R01354.
- (2S,3R)-3-hydroxybutane-1,2,3-tricarboxylate <=> (Z)-but-2-ene-1,2,3-tricarboxylate + H2O in the intracellular. (2S,3R)-3-Hydroxybutane-1,2,3-tricarboxylate hydro-lyase (EC 4.2.1.99), encoded by Fluta_0971. KEGG R04425.
- NH4(+) + 2-oxobutanoate <=> 1-aminocyclopropanecarboxylic acid zwitterion + H2O in the intracellular. 1-aminocyclopropane-1-carboxylate aminohydrolase (isomerizing) (EC 3.5.99.7), encoded by Fluta_3995. KEGG R00997.
- H(+) + NADH(2-) + propanal <=> propan-1-ol + NAD(+) in the intracellular. Propane-1,3-diol:NAD+ 1-oxidoreductase (EC 1.1.1.1, 1.1.1.202), encoded by MetaCyc_GHMH_3592_MONOMER. KEGG R02377.
- ADP + phosphate + succinyl-CoA(5-) <=> CoA + succinate(2-) + ATP in the intracellular. Succinate:CoA ligase (ADP-forming) (EC 6.2.1.4, 6.2.1.5), encoded by Fluta_0502 or Fluta_3899. KEGG R00405.
- H(+) + CoA + succinate(2-) + GTP <=> GDP(2-) + phosphate + succinyl-CoA(5-) in the intracellular. Succinate:CoA ligase (GDP-forming) (EC 6.2.1.4), encoded by Fluta_0502 or Fluta_3899. KEGG R00432.
- succinyl-CoA(5-) <=> (R)-methylmalonyl-CoA(5-) in the intracellular. (R)-Methylmalonyl-CoA CoA-carbonylmutase (EC 5.4.99.2), encoded by Fluta_1199 or Fluta_1200 or Fluta_2690. KEGG R00833.
- (R)-methylmalonyl-CoA(5-) <=> (S)-methylmalonyl-CoA(5-) in the intracellular. Methylmalonyl-CoA epimerase (EC 5.1.99.1), encoded by Fluta_1296. KEGG R02765.

Genes: Fluta_0502, Fluta_3899, Fluta_3439, Fluta_1199, Fluta_1200, Fluta_2690, Fluta_1296, Fluta_0505, Fluta_1459, Fluta_0608, Fluta_1252, Fluta_1253, Fluta_2371, Fluta_0971, Fluta_0686, Fluta_3995, MetaCyc_GHMH_3592_MONOMER